Purine metabolism in an organism or community that the file does not name
Subsystem of target_model_Cluster24_t1pks (kaist-sbml/gem), a genome-scale metabolic model of an organism or community that the file does not name. It holds 10 reactions and 20 genes.

1. polyribonucleotide:phosphate guanylyltransferase
   Phosphate ⇌ RNA + GDP  (cytoplasm)
   Genes: XNR_RS05605

2. ATP:polynucleotide adenylyltransferase;
   Diphosphate ⇌ ATP + RNA  (cytoplasm)
   Genes: XNR_RS18385 or XNR_RS18390 or XNR_RS18610 or XNR_RS26635

3. polyribonucleotide:phosphate adenylyltransferase
   Phosphate ⇌ RNA + ADP  (cytoplasm)
   Genes: XNR_RS05605

4. GTP:RNA guanylyltransferase (DNA-directed);
   Diphosphate ⇌ GTP + RNA  (cytoplasm)
   Genes: XNR_RS18385 or XNR_RS18390 or XNR_RS18610 or XNR_RS26635

5. GTP diphosphate-lyase (cyclizing; 3',5'-cyclic-GMP-forming)
   Diphosphate + 3',5'-Cyclic GMP ⇌ GTP  (cytoplasm)
   Genes: XNR_RS29280 or XNR_RS12885

6. Deoxyguanosine 5'-triphosphate:DNA deoxynucleotidyltransferase (DNA-directed)
   Diphosphate ⇌ DNA + dGTP  (cytoplasm)
   Genes: XNR_RS27095 or XNR_RS16885 or XNR_RS01685 or XNR_RS03595 or XNR_RS24720 or XNR_RS25215 or XNR_RS24165 or XNR_RS23845 or XNR_RS14910 or XNR_RS25220 or XNR_RS14175

7. Deoxyadenosine 5'-triphosphate:DNA deoxynucleotidyltransferase (DNA-directed)
   Diphosphate ⇌ dATP + DNA  (cytoplasm)
   Genes: XNR_RS27095 or XNR_RS16885 or XNR_RS01685 or XNR_RS03595 or XNR_RS24720 or XNR_RS25215 or XNR_RS24165 or XNR_RS23845 or XNR_RS14910 or XNR_RS25220 or XNR_RS14175

8. Xanthosine-5'-phosphate:ammonia ligase (AMP-forming)
   2 H+ + AMP + GMP + Diphosphate ⇌ ATP + Ammonium + Xanthosine 5'-phosphate  (cytoplasm)
   Genes: XNR_RS13025

9. Urea amidohydrolase
   2 H+ + H2O + Urea ⇌ 2 Ammonium + CO2  (cytoplasm)
   Genes: XNR_RS22080

10. ATP diphosphate-lyase (cyclizing; 3',5'-cyclic-AMP-forming)
   ATP ⇌ Diphosphate + cAMP  (cytoplasm)
   Genes: XNR_RS29280 or XNR_RS12885

Genes: XNR_RS05605, XNR_RS18385, XNR_RS18390, XNR_RS18610, XNR_RS26635, XNR_RS29280, XNR_RS12885, XNR_RS27095, XNR_RS16885, XNR_RS01685, XNR_RS03595, XNR_RS24720, XNR_RS25215, XNR_RS24165, XNR_RS23845, XNR_RS14910, XNR_RS25220, XNR_RS14175, XNR_RS13025, XNR_RS22080